A KEGG organism pathway
Organism: Pseudorhodoplanes sinuspersici (Prokaryotes > Bacteria > Alphaproteobacteria > Pseudorhodoplanes) (part 7 of 9)
Projected from a reference pathway through KEGG orthologs, so not all of it need apply to this organism.

Further reactions:
Glycine <=> L-2-Amino-3-oxobutanoic acid. Acetyl-CoA + Glycine <=> CoA + L-2-Amino-3-oxobutanoic acid (R00371, EC 2.3.1.29). Catalysed by glycine C-acetyltransferase: CAK95_26975.
Glycine <=> L-Threonine. L-Threonine <=> Glycine + Acetaldehyde (R00751, EC 4.1.2.48). Catalysed by threonine aldolase: CAK95_16430.
alpha-Aminopropiononitrile <=> Alanine. alpha-Aminopropiononitrile + 2 H2O <=> Alanine + Ammonia (R03542, EC 3.5.5.1). Catalysed by nitrilase: CAK95_03825, CAK95_20925, CAK95_28685.
gamma-Amino-gamma-cyanobutanoate <=> Glutamate. gamma-Amino-gamma-cyanobutanoate + 2 H2O <=> Glutamate + Ammonia (R01887, EC 3.5.5.1). Catalysed by nitrilase: CAK95_03825, CAK95_20925, CAK95_28685.
L-Aspartate <=> D-Aspartate (R00491, EC 5.1.1.13). Catalysed by aspartate racemase: CAK95_05175, CAK95_19295.
Pyruvate <=> (S)-Lactate. (S)-Lactate + 2 Ferricytochrome c <=> Pyruvate + 2 Ferrocytochrome c + 2 H+ (R00196, EC 1.1.2.3). Catalysed by L-lactate dehydrogenase (cytochrome): lldD (CAK95_28170).
Acetate <=> Acetyl adenylate. ATP + Acetate <=> Diphosphate + Acetyl adenylate (R00316, EC 6.2.1.1). Catalysed by acetyl-CoA synthetase: CAK95_08445.
Acetyl adenylate <=> Acetyl-CoA. Acetyl adenylate + CoA <=> AMP + Acetyl-CoA (R00236, EC 6.2.1.1). Catalysed by acetyl-CoA synthetase: CAK95_08445.
Acetaldehyde <=> Acetate. Acetaldehyde + NAD+ + H2O <=> Acetate + NADH + H+ (R00710, EC 1.2.1.3). Catalysed by alcohol / (R,R)-butanediol / aldehyde dehydrogenase: CAK95_06480.
Phosphonoacetate <=> Acetate. Phosphonoacetate + H2O <=> Acetate + Orthophosphate (R00318, EC 3.11.1.2). Catalysed by phosphonoacetate hydrolase: CAK95_11570.
Methylphosphonate <=> alpha-D-Ribose 1-methylphosphonate 5-triphosphate. ATP + Methylphosphonate <=> alpha-D-Ribose 1-methylphosphonate 5-triphosphate + Adenine (R10185, EC 2.7.8.37). Catalysed by alpha-D-ribose 1-methylphosphonate 5-triphosphate synthase subunit PhnL: CAK95_27860; alpha-D-ribose 1-methylphosphonate 5-triphosphate synthase subunit PhnI: CAK95_27875; alpha-D-ribose 1-methylphosphonate 5-triphosphate synthase subunit PhnH: CAK95_27880; alpha-D-ribose 1-methylphosphonate 5-triphosphate synthase subunit PhnG: CAK95_27885.
alpha-D-Ribose 1-methylphosphonate 5-triphosphate <=> alpha-D-Ribose 1-methylphosphonate 5-phosphate. alpha-D-Ribose 1-methylphosphonate 5-triphosphate + H2O <=> alpha-D-Ribose 1-methylphosphonate 5-phosphate + Diphosphate (R10186, EC 3.6.1.63). Catalysed by alpha-D-ribose 1-methylphosphonate 5-triphosphate diphosphatase: CAK95_27855.
alpha-D-Ribose 1-methylphosphonate 5-phosphate <=> alpha-D-Ribose 1,2-cyclic phosphate 5-phosphate. alpha-D-Ribose 1-methylphosphonate 5-phosphate + S-Adenosyl-L-methionine + Reduced acceptor <=> alpha-D-Ribose 1,2-cyclic phosphate 5-phosphate + Methane + L-Methionine + 5'-Deoxyadenosine + Acceptor (R10204, EC 4.7.1.1). Catalysed by alpha-D-ribose 1-methylphosphonate 5-phosphate C-P lyase: CAK95_27870.
alpha-D-Ribose 1,2-cyclic phosphate 5-phosphate <=> D-Ribose 1,5-bisphosphate. alpha-D-Ribose 1,2-cyclic phosphate 5-phosphate + H2O <=> D-Ribose 1,5-bisphosphate (R10205, EC 3.1.4.55). Catalysed by phosphoribosyl 1,2-cyclic phosphate phosphodiesterase: CAK95_23265.
D-Ribose 1,5-bisphosphate <=> 5-Phospho-alpha-D-ribose 1-diphosphate. D-Ribose 1,5-bisphosphate + ATP <=> 5-Phospho-alpha-D-ribose 1-diphosphate + ADP (R06836, EC 2.7.4.23). Catalysed by ribose 1,5-bisphosphokinase: CAK95_27850.
Pyruvate <=> (R)-Lactate. (R)-Lactate + 2 Ferricytochrome c <=> Pyruvate + 2 Ferrocytochrome c + 2 H+ (R00197, EC 1.1.2.4). Catalysed by D-lactate dehydrogenase (cytochrome): CAK95_14530.
Acetyl phosphate <=> Acetate. Acetyl phosphate + H2O <=> Acetate + Orthophosphate (R00317, EC 3.6.1.7). Catalysed by acylphosphatase: CAK95_21675.
Pyruvate <=> L-Cysteine. L-Cysteine + H2O <=> Hydrogen sulfide + Pyruvate + Ammonia (R00782, EC 4.4.1.1, 4.4.1.13, 4.4.1.28). Catalysed by cystathionine gamma-lyase: CAK95_24875; cysteine-S-conjugate beta-lyase: CAK95_24185; L-cysteine desulfidase: CAK95_04945.
L-Cystine <=> Thiocysteine. L-Cystine + H2O <=> Pyruvate + Ammonia + Thiocysteine (R02408, EC 4.4.1.1, 4.4.1.13). Catalysed by cystathionine gamma-lyase: CAK95_24875; cysteine-S-conjugate beta-lyase: CAK95_24185.
L-Cysteate <=> 3-Sulfopyruvate. L-Cysteate + 2-Oxoglutarate <=> 3-Sulfopyruvate + L-Glutamate (R02433, EC 2.6.1.1). Catalysed by aspartate aminotransferase: CAK95_16380.
Pyruvate <=> D-Alanine. D-Alanine + 2-Oxoglutarate <=> Pyruvate + D-Glutamate (R01148, EC 2.6.1.21). Catalysed by D-alanine transaminase: CAK95_23235.
D-Alanine <=> D-Alanyl-D-alanine. ATP + 2 D-Alanine <=> ADP + Orthophosphate + D-Alanyl-D-alanine (R01150, EC 6.3.2.4). Catalysed by D-alanine-D-alanine ligase: CAK95_01770, CAK95_24870.
Pyruvate <=> D-Alanine. D-Amino acid + Pyruvate <=> 2-Oxo acid + D-Alanine (R01344, EC 2.6.1.21). Catalysed by D-alanine transaminase: CAK95_23235.
Pyruvate <=> Mercaptopyruvate. Mercaptopyruvate + Thioredoxin <=> Hydrogen sulfide + Pyruvate + Thioredoxin disulfide (R03105, EC 2.8.1.2). Catalysed by thiosulfate/3-mercaptopyruvate sulfurtransferase: CAK95_21065, CAK95_24155.
3-Sulfinylpyruvate <=> 3-Sulfino-L-alanine. 3-Sulfino-L-alanine + 2-Oxoglutarate <=> 3-Sulfinylpyruvate + L-Glutamate (R02619, EC 2.6.1.1). Catalysed by aspartate aminotransferase: CAK95_16380.
L-Cysteine + [Enzyme]-cysteine <=> [Enzyme]-S-sulfanylcysteine. [Enzyme]-cysteine + L-Cysteine <=> [Enzyme]-S-sulfanylcysteine + L-Alanine (R07460, EC 2.8.1.7). Catalysed by cysteine desulfurase: CAK95_24975.
Sulfoacetaldehyde <=> Acetyl phosphate. Sulfoacetaldehyde + Orthophosphate <=> Acetyl phosphate + Sulfite (R05651, EC 2.3.3.15). Catalysed by sulfoacetaldehyde acetyltransferase: CAK95_09365.
Mercaptopyruvate <=> L-Cysteine. L-Cysteine + 2-Oxoglutarate <=> Mercaptopyruvate + Glutamate (R00896, EC 2.6.1.1). Catalysed by aspartate aminotransferase: CAK95_16380.
Phosphoenolpyruvate <=> Pyruvate. Nucleoside triphosphate + Pyruvate <=> NDP + Phosphoenolpyruvate (R02320, EC 2.7.1.40). Catalysed by pyruvate kinase: CAK95_16535.
Glyoxylate <=> Glycolate. Glycolate + NAD+ <=> Glyoxylate + NADH + H+ (R00717, EC 1.1.1.26). Catalysed by glyoxylate reductase: CAK95_09065, CAK95_16160.
2-Oxoglutarate <=> Succinyl-CoA. 2-Oxoglutarate + CoA + NAD+ <=> Succinyl-CoA + CO2 + NADH + H+ (R08549, EC 1.2.1.105). Catalysed by 2-oxoglutarate dehydrogenase E1 component: CAK95_07460; dihydrolipoyl dehydrogenase: CAK95_07450, CAK95_23155; 2-oxoglutarate dehydrogenase E2 component (dihydrolipoamide succinyltransferase): CAK95_07455.
D-Glutamate <=> D-Glutamine. D-Glutamine + H2O <=> D-Glutamate + Ammonia (R01579, EC 3.5.1.2). Catalysed by glutaminase: CAK95_21875, CAK95_26340; phosphoribosylformylglycinamidine synthase subunit PurQ / glutaminase: CAK95_26475.
(3S)-Citramalyl-CoA <=> (S)-2-Methylmalate. Succinyl-CoA + (S)-2-Methylmalate <=> Succinate + (3S)-Citramalyl-CoA (R03154, EC 2.8.3.22). Catalysed by itaconate CoA-transferase: CAK95_10205.
Succinate semialdehyde <=> 2,4-Dihydroxyhept-2-enedioate. Succinate semialdehyde + Pyruvate <=> 2,4-Dihydroxyhept-2-enedioate (R01647, EC 4.1.2.52). Catalysed by 4-hydroxy-2-oxoheptanedioate aldolase: CAK95_26500.
4-Hydroxybutanoic acid <=> Succinate semialdehyde. 4-Hydroxybutanoic acid + NAD+ <=> Succinate semialdehyde + NADH + H+ (R01644, EC 1.1.1.61). Catalysed by 4-hydroxybutyrate dehydrogenase: CAK95_05960, CAK95_11375.
2-Hydroxy-2,4-pentadienoate <=> 2-Hydroxy-6-oxonona-2,4-diene-1,9-dioate. 2-Hydroxy-2,4-pentadienoate + Succinate <=> 2-Hydroxy-6-oxonona-2,4-diene-1,9-dioate + H2O (R02603, EC 3.7.1.14). Catalysed by 2-hydroxy-6-oxonona-2,4-dienedioate hydrolase: CAK95_01475.
2-Hydroxy-6-oxoocta-2,4,7-trienoate <=> 3-Vinylcatechol. 3-Vinylcatechol + Oxygen <=> 2-Hydroxy-6-oxoocta-2,4,7-trienoate (R05404, EC 1.13.11.2). Catalysed by catechol 2,3-dioxygenase: CAK95_20365.
2-Methylpropanoyl-CoA <=> 2-Methylprop-2-enoyl-CoA. 2-Methylpropanoyl-CoA + Acceptor <=> 2-Methylprop-2-enoyl-CoA + Reduced acceptor (R02661, EC 1.3.8.7). Catalysed by acyl-CoA dehydrogenase: CAK95_06380, CAK95_10200, CAK95_17170, CAK95_27125.
2-Methylprop-2-enoyl-CoA <=> (S)-3-Hydroxyisobutyryl-CoA. 2-Methylprop-2-enoyl-CoA + H2O <=> (S)-3-Hydroxyisobutyryl-CoA (R04224, EC 4.2.1.17). Catalysed by enoyl-CoA hydratase: CAK95_09045; 3-hydroxyacyl-CoA dehydrogenase / enoyl-CoA hydratase / 3-hydroxybutyryl-CoA epimerase: CAK95_05575, CAK95_11485.
(S)-3-Hydroxyisobutyrate <=> (S)-Methylmalonate semialdehyde. (S)-3-Hydroxyisobutyrate + NAD+ <=> (S)-Methylmalonate semialdehyde + NADH + H+ (R05066, EC 1.1.1.31). Catalysed by 3-hydroxyisobutyrate dehydrogenase: CAK95_10115, CAK95_16800, CAK95_22385.
(S)-Methylmalonate semialdehyde <=> Propanoyl-CoA. (S)-Methylmalonate semialdehyde + CoA + NAD+ <=> Propanoyl-CoA + CO2 + NADH + H+ (R00935, EC 1.2.1.27). Catalysed by malonate-semialdehyde dehydrogenase (acetylating) / methylmalonate-semialdehyde dehydrogenase: CAK95_20075.
(S)-Methylmalonate semialdehyde <=> L-3-Aminoisobutanoate. L-Alanine + (S)-Methylmalonate semialdehyde <=> Pyruvate + L-3-Aminoisobutanoate (R04187, EC 2.6.1.18). Catalysed by beta-alanine--pyruvate transaminase: CAK95_13245.
Phosphatidylcholine <=> Phosphatidate. Phosphatidylcholine + H2O <=> Phosphatidate + Choline (R01310, EC 3.1.4.4). Catalysed by phospholipase D1/2: CAK95_21780.
D-Phenylalanine <=> Phenylpyruvate. D-Phenylalanine + H2O + Quinone <=> Phenylpyruvate + Ammonia + Hydroquinone (R01374, EC 1.4.5.1). Catalysed by D-amino-acid dehydrogenase: CAK95_04595, CAK95_05200, CAK95_11795.
Phenylpyruvate <=> 2-Hydroxyphenylacetate. Phenylpyruvate + Oxygen <=> 2-Hydroxyphenylacetate + CO2 (R01372, EC 1.13.11.27). Catalysed by 4-hydroxyphenylpyruvate dioxygenase: CAK95_17430.
D-Phenylalanine <=> Phenylpyruvate. D-Phenylalanine + 2-Oxoglutarate <=> Phenylpyruvate + D-Glutamate (R01582, EC 2.6.1.21). Catalysed by D-alanine transaminase: CAK95_23235.
2-Phenylacetamide <=> Phenylacetic acid. 2-Phenylacetamide + H2O <=> Phenylacetic acid + Ammonia (R02540, EC 3.5.1.4). Catalysed by amidase: CAK95_00665.
Benzene-1,2,4-triol <=> 2-Maleylacetate. Benzene-1,2,4-triol + Oxygen <=> 2-Maleylacetate (R03891, EC 1.13.11.37). Catalysed by hydroxyquinol 1,2-dioxygenase: CAK95_04575, CAK95_16035, CAK95_21865.
Benzene-1,2,4-triol <=> 3-Hydroxy-cis,cis-muconate. Benzene-1,2,4-triol + Oxygen <=> 3-Hydroxy-cis,cis-muconate (R04061, EC 1.13.11.37). Catalysed by hydroxyquinol 1,2-dioxygenase: CAK95_04575, CAK95_16035, CAK95_21865.
2,5-Dihydroxybenzoate <=> Maleylpyruvate. 2,5-Dihydroxybenzoate + Oxygen <=> Maleylpyruvate (R02656, EC 1.13.11.4). Catalysed by gentisate 1,2-dioxygenase: CAK95_15960, CAK95_20920, CAK95_27185.
3-Fumarylpyruvate <=> Fumarate + Pyruvate. 3-Fumarylpyruvate + H2O <=> Fumarate + Pyruvate (R01085, EC 3.7.1.20). Catalysed by fumarylpyruvate hydrolase: CAK95_04420, CAK95_17510.
L-Phenylalanine <=> 2-Phenylacetamide. L-Phenylalanine + Oxygen <=> 2-Phenylacetamide + CO2 (R00698, EC 1.11.1.21). Catalysed by catalase-peroxidase: CAK95_09115.
4-Hydroxyphenylacetate <=> 3,4-Dihydroxyphenylacetate. 4-Hydroxyphenylacetate + Oxygen + NADH + H+ <=> 3,4-Dihydroxyphenylacetate + NAD+ + H2O (R02698, EC 1.14.14.9). Catalysed by 4-hydroxyphenylacetate 3-monooxygenase: CAK95_10695, CAK95_16885, CAK95_27280.
Feruloyl-CoA <=> 4-Hydroxy-3-methoxyphenyl-beta-hydroxypropanoyl-CoA. Feruloyl-CoA + H2O <=> 4-Hydroxy-3-methoxyphenyl-beta-hydroxypropanoyl-CoA (R05772, EC 4.1.2.61). Catalysed by feruloyl-CoA hydratase/lyase: CAK95_07155.
4-Hydroxy-3-methoxyphenyl-beta-hydroxypropanoyl-CoA <=> 4-Hydroxy-3-methoxy-benzaldehyde. 4-Hydroxy-3-methoxyphenyl-beta-hydroxypropanoyl-CoA <=> 4-Hydroxy-3-methoxy-benzaldehyde + Acetyl-CoA (R05773, EC 4.1.2.61). Catalysed by feruloyl-CoA hydratase/lyase: CAK95_07155.
4-Hydroxy-3-methoxy-benzaldehyde <=> Vanillate. 4-Hydroxy-3-methoxy-benzaldehyde + NAD+ + H2O <=> Vanillate + NADH + H+ (R05699, EC 1.2.1.67). Catalysed by vanillin dehydrogenase: CAK95_00265.
Ferulate <=> Feruloyl-CoA. Ferulate + CoA + ATP <=> Feruloyl-CoA + Products of ATP breakdown (R05744, EC 6.2.1.34). Catalysed by trans-feruloyl-CoA synthase: CAK95_06175, CAK95_24130, CAK95_26315.
4-Coumaryl alcohol <=> p-Hydroxyphenyl lignin (R04007, EC 1.11.1.21). Catalysed by catalase-peroxidase: CAK95_09115.
Coniferyl alcohol <=> Guaiacyl lignin (R02596, EC 1.11.1.21). Catalysed by catalase-peroxidase: CAK95_09115.
Sinapyl alcohol <=> Syringyl lignin (R03919, EC 1.11.1.21). Catalysed by catalase-peroxidase: CAK95_09115.
Itaconate <=> Itaconyl-CoA. ATP + Itaconate + CoA <=> ADP + Orthophosphate + Itaconyl-CoA (R02404, EC 6.2.1.5). Catalysed by succinyl-CoA synthetase alpha subunit: CAK95_07465, CAK95_09375; succinyl-CoA synthetase beta subunit: CAK95_07475, CAK95_09380.
Itaconate <=> Itaconyl-CoA. Succinyl-CoA + Itaconate <=> Succinate + Itaconyl-CoA (R02407, EC 2.8.3.-). Catalysed by itaconate CoA-transferase: CAK95_10205.
GTP <=> GMP. GTP + H2O <=> GMP + Diphosphate (R00426, EC 3.6.1.9). Catalysed by nucleoside triphosphate diphosphatase: CAK95_23250.
GTP <=> Guanosine 3'-diphosphate 5'-triphosphate. ATP + GTP <=> AMP + Guanosine 3'-diphosphate 5'-triphosphate (R00429, EC 2.7.6.5). Catalysed by GTP diphosphokinase / guanosine-3',5'-bis(diphosphate) 3'-diphosphatase: CAK95_22300.
Guanosine 3'-diphosphate 5'-triphosphate <=> Guanosine 3',5'-bis(diphosphate). Guanosine 3'-diphosphate 5'-triphosphate + H2O <=> Guanosine 3',5'-bis(diphosphate) + Orthophosphate (R03409, EC 3.6.1.11, 3.6.1.40). Catalysed by exopolyphosphatase / guanosine-5'-triphosphate,3'-diphosphate pyrophosphatase: CAK95_25685, CAK95_26300.
Guanosine 3',5'-bis(diphosphate) <=> GDP. Guanosine 3',5'-bis(diphosphate) + H2O <=> GDP + Diphosphate (R00336, EC 3.1.7.2). Catalysed by GTP diphosphokinase / guanosine-3',5'-bis(diphosphate) 3'-diphosphatase: CAK95_22300.
GDP <=> GTP. GTP + Pyruvate <=> GDP + Phosphoenolpyruvate (R00430, EC 2.7.1.40). Catalysed by pyruvate kinase: CAK95_16535.
GTP <=> 3',5'-Cyclic GMP. GTP <=> 3',5'-Cyclic GMP + Diphosphate (R00434, EC 4.6.1.1). Catalysed by adenylate cyclase: CAK95_04640, CAK95_09815, CAK95_14030.
Guanine <=> GMP. GMP + Diphosphate <=> Guanine + 5-Phospho-alpha-D-ribose 1-diphosphate (R01229, EC 2.4.2.22). Catalysed by xanthine phosphoribosyltransferase: CAK95_20615.
Xanthine <=> Xanthosine 5'-phosphate. Xanthosine 5'-phosphate + Diphosphate <=> Xanthine + 5-Phospho-alpha-D-ribose 1-diphosphate (R02142, EC 2.4.2.22). Catalysed by xanthine phosphoribosyltransferase: CAK95_20615.
Xanthosine 5'-phosphate <=> Xanthosine. Xanthosine 5'-phosphate + H2O <=> Xanthosine + Orthophosphate (R02719, EC 3.1.3.5). Catalysed by 5'/3'-nucleotidase: CAK95_23860; 5'-nucleotidase / UDP-sugar diphosphatase: CAK95_16390.
Xanthosine <=> Xanthine. Xanthosine + Orthophosphate <=> Xanthine + alpha-D-Ribose 1-phosphate (R02297, EC 2.4.2.1). Catalysed by purine-nucleoside phosphorylase: CAK95_06745.
dGTP <=> dGMP. dGTP + H2O <=> dGMP + Diphosphate (R01855, EC 3.6.1.-). Catalysed by XTP/dITP diphosphohydrolase: CAK95_08860.
dGTP <=> Deoxyguanosine. dGTP + H2O <=> Deoxyguanosine + Triphosphate (R01856, EC 3.1.5.1). Catalysed by dGTPase: CAK95_23915.
Deoxyguanosine <=> dGMP. dGMP + H2O <=> Deoxyguanosine + Orthophosphate (R01968, EC 3.1.3.5, 3.1.3.89). Catalysed by 5'/3'-nucleotidase: CAK95_23860; 5'-nucleotidase: CAK95_15660; 5'-nucleotidase / UDP-sugar diphosphatase: CAK95_16390.
Deoxyguanosine <=> Guanine. Deoxyguanosine + Orthophosphate <=> Guanine + 2-Deoxy-D-ribose 1-phosphate (R01969, EC 2.4.2.1). Catalysed by purine-nucleoside phosphorylase: CAK95_06745.
Dihydrofolate <=> Folate. Dihydrofolate + NAD+ <=> Folate + NADH + H+ (R02235, EC 1.5.1.3). Catalysed by dihydrofolate reductase: CAK95_14595.
Folate <=> Tetrahydrofolate. Tetrahydrofolate + 2 NAD+ <=> Folate + 2 NADH + 2 H+ (R00937, EC 1.5.1.3). Catalysed by dihydrofolate reductase: CAK95_14595.
Folinic acid <=> 5,10-Methenyltetrahydrofolate. ATP + Folinic acid + H+ <=> ADP + Orthophosphate + 5,10-Methenyltetrahydrofolate (R02301, EC 6.3.3.2). Catalysed by 5-formyltetrahydrofolate cyclo-ligase: CAK95_04105.
Tetrahydrofolate <=> 10-Formyltetrahydrofolate. L-Methionyl-tRNA + 10-Formyltetrahydrofolate <=> Tetrahydrofolate + N-Formylmethionyl-tRNA (R03940, EC 2.1.2.9). Catalysed by methionyl-tRNA formyltransferase: CAK95_02835, CAK95_12740.
Tetrahydrofolate <=> 5,10-Methenyltetrahydrofolate. 5'-Phosphoribosylglycinamide + 5,10-Methenyltetrahydrofolate + H2O <=> 5'-Phosphoribosyl-N-formylglycinamide + Tetrahydrofolate (R04326, EC 2.1.2.2). Catalysed by phosphoribosylglycinamide formyltransferase 1: CAK95_25715.
Folate <=> Tetrahydrofolate. Tetrahydrofolate + 2 NADP+ <=> Folate + 2 NADPH + 2 H+ (R00940, EC 1.5.1.3). Catalysed by dihydrofolate reductase: CAK95_14595.
Dihydrofolate <=> Folate. Dihydrofolate + NADP+ <=> Folate + NADPH + H+ (R02236, EC 1.5.1.3). Catalysed by dihydrofolate reductase: CAK95_14595.
L-Methionine <=> Methanethiol. O-Acetyl-L-homoserine + Methanethiol <=> L-Methionine + Acetate (R00651, EC 2.5.1.49). Catalysed by O-acetylhomoserine (thiol)-lyase: CAK95_22600.
Thiosulfate <=> Sulfite. Thiosulfate + Cyanide ion <=> Sulfite + Thiocyanate (R01931, EC 2.8.1.1). Catalysed by thiosulfate/3-mercaptopyruvate sulfurtransferase: CAK95_21065, CAK95_24155.
AMP <=> Adenine. AMP + H2O <=> Adenine + D-Ribose 5-phosphate (R00182, EC 3.2.2.4). Catalysed by AMP nucleosidase: CAK95_20495.
Adenosine <=> Adenine. Adenosine + Orthophosphate <=> Adenine + alpha-D-Ribose 1-phosphate (R01561, EC 2.4.2.1). Catalysed by purine-nucleoside phosphorylase: CAK95_06745; purine-nucleoside/S-methyl-5'-thioadenosine phosphorylase / adenosine deaminase: CAK95_13495.
AMP <=> Adenine. AMP + Diphosphate <=> Adenine + 5-Phospho-alpha-D-ribose 1-diphosphate (R00190, EC 2.4.2.7). Catalysed by adenine phosphoribosyltransferase: CAK95_00540.
ATP <=> AMP. ATP + H2O <=> AMP + Diphosphate (R00087, EC 3.6.1.9). Catalysed by nucleoside triphosphate diphosphatase: CAK95_23250.
ATP <=> 3',5'-Cyclic AMP. ATP <=> 3',5'-Cyclic AMP + Diphosphate (R00089, EC 4.6.1.1). Catalysed by adenylate cyclase: CAK95_04640, CAK95_09815, CAK95_14030.
3',5'-Cyclic AMP <=> AMP. 3',5'-Cyclic AMP + H2O <=> AMP (R00191, EC 3.1.4.53). Catalysed by 3',5'-cyclic-AMP phosphodiesterase: CAK95_00995, CAK95_19085.
dATP <=> dADP. dATP + Pyruvate <=> dADP + Phosphoenolpyruvate (R01138, EC 2.7.1.40). Catalysed by pyruvate kinase: CAK95_16535.
dADP <=> dAMP. ATP + dAMP <=> ADP + dADP (R01547, EC 2.7.4.3). Catalysed by adenylate kinase: CAK95_21340.
dAMP <=> Deoxyadenosine. dAMP + H2O <=> Deoxyadenosine + Orthophosphate (R02088, EC 3.1.3.5, 3.1.3.89). Catalysed by 5'/3'-nucleotidase: CAK95_23860; 5'-nucleotidase: CAK95_15660; 5'-nucleotidase / UDP-sugar diphosphatase: CAK95_16390.
Deoxyadenosine <=> Adenine. Deoxyadenosine + Orthophosphate <=> Adenine + 2-Deoxy-D-ribose 1-phosphate (R02557, EC 2.4.2.1). Catalysed by purine-nucleoside phosphorylase: CAK95_06745.
Sulfite <=> Sulfate. Sulfite + Oxygen + H2O <=> Sulfate + Hydrogen peroxide (R00533, EC 1.8.3.1). Catalysed by sulfite oxidase: CAK95_07755.
Methanesulfonic acid <=> Sulfite. Methanesulfonic acid + Reduced FMN + Oxygen <=> FMN + Sulfite + H2O + Formaldehyde (R10206, EC 1.14.14.34, 1.14.14.5). Catalysed by FMN reductase: CAK95_02125, CAK95_28755.
S-Methyl-5-thio-D-ribulose 1-phosphate <=> S-Methyl-1-thio-D-xylulose 5-phosphate (R12718, EC 5.3.3.23). Catalysed by S-methyl-5-thioribulose 1-phosphate isomerase: CAK95_04585.
S-Methyl-1-thio-D-xylulose 5-phosphate <=> 1-Deoxy-D-xylulose 5-phosphate. S-Methyl-1-thio-D-xylulose 5-phosphate + Glutathione <=> 1-Deoxy-D-xylulose 5-phosphate + S-(Methylsulfanyl)glutathione (R12946, EC 2.8.4.6). Catalysed by S-methyl-1-thioxylulose 5-phosphate methylthiotransferase: CAK95_04590.
Cob(I)yrinate a,c diamide <=> Adenosyl cobyrinate a,c diamide. Cob(I)yrinate a,c diamide + ATP <=> Adenosyl cobyrinate a,c diamide + Triphosphate (R05220, EC 2.5.1.17). Catalysed by cob(I)alamin adenosyltransferase: CAK95_11915.
1-(5'-Phosphoribosyl)-5-amino-4-imidazolecarboxamide <=> 5-Amino-4-imidazolecarboxyamide. 1-(5'-Phosphoribosyl)-5-amino-4-imidazolecarboxamide + Diphosphate <=> 5-Amino-4-imidazolecarboxyamide + 5-Phospho-alpha-D-ribose 1-diphosphate (R04378, EC 2.4.2.7). Catalysed by adenine phosphoribosyltransferase: CAK95_00540.
Hypoxanthine <=> Adenine. Adenine + H2O <=> Hypoxanthine + Ammonia (R01244, EC 3.5.4.2). Catalysed by adenine deaminase: CAK95_22455; adenine deaminase: CAK95_12600.
Hypoxanthine <=> Deoxyinosine. Deoxyinosine + Orthophosphate <=> Hypoxanthine + 2-Deoxy-D-ribose 1-phosphate (R02748, EC 2.4.2.1). Catalysed by purine-nucleoside phosphorylase: CAK95_06745.
Dimethylallyl diphosphate <=> tRNA containing 6-isopentenyladenosine. Dimethylallyl diphosphate + tRNA adenine <=> Diphosphate + tRNA containing 6-isopentenyladenosine (R01122, EC 2.5.1.75). Catalysed by tRNA dimethylallyltransferase: CAK95_14635.
D-Fructose 1-phosphate <=> Glycerone phosphate. D-Fructose 1-phosphate <=> Glycerone phosphate + D-Glyceraldehyde (R02568, EC 4.1.2.13). Catalysed by fructose-bisphosphate aldolase, class I: CAK95_04145.
D-Mannose <=> D-Mannose 6-phosphate. Protein N(pi)-phospho-L-histidine + D-Mannose <=> Protein histidine + D-Mannose 6-phosphate (R02630, EC 2.7.1.191). Catalysed by mannose PTS system EIIA component: CAK95_06840.
beta-D-Glucose <=> beta-D-Glucose 6-phosphate. ATP + beta-D-Glucose <=> ADP + beta-D-Glucose 6-phosphate (R01600, EC 2.7.1.2). Catalysed by glucokinase: CAK95_03790, CAK95_10230.
CTP <=> CMP. CTP + H2O <=> CMP + Diphosphate (R00515, EC 3.6.1.9, 3.6.1.-). Catalysed by nucleoside triphosphate diphosphatase: CAK95_23250; nucleoside triphosphate pyrophosphatase: CAK95_08045, CAK95_11300.
CMP <=> Cytidine. CMP + H2O <=> Cytidine + Orthophosphate (R00511, EC 3.1.3.5). Catalysed by 5'/3'-nucleotidase: CAK95_23860; 5'-nucleotidase / UDP-sugar diphosphatase: CAK95_16390.
Cytidine <=> Uridine. Cytidine + H2O <=> Uridine + Ammonia (R01878, EC 3.5.4.5). Catalysed by cytidine deaminase: CAK95_04050.
Uracil <=> Cytosine. Cytosine + H2O <=> Uracil + Ammonia (R00974, EC 3.5.4.1). Catalysed by cytosine/creatinine deaminase: CAK95_27595, CAK95_28585, CAK95_28620.
CDP <=> CMP. ATP + CMP <=> ADP + CDP (R00512, EC 2.7.4.25). Catalysed by CMP/dCMP kinase: CAK95_10910.
dCTP <=> dUTP. dCTP + H2O <=> dUTP + Ammonia (R02325, EC 3.5.4.13). Catalysed by dCTP deaminase: CAK95_05800.
dUDP <=> dUMP. ATP + dUMP <=> ADP + dUDP (R02098, EC 2.7.4.9). Catalysed by dTMP kinase: CAK95_23290.
(S)-5-Amino-3-oxohexanoic acid <=> L-3-Aminobutyryl-CoA. (S)-5-Amino-3-oxohexanoic acid + Acetyl-CoA <=> L-3-Aminobutyryl-CoA + Acetoacetate (R10564, EC 2.3.1.247). Catalysed by 3-keto-5-aminohexanoate cleavage enzyme: CAK95_14970.
D-Lysine <=> 6-Amino-2-oxohexanoate. D-Lysine + 2-Oxo acid <=> 6-Amino-2-oxohexanoate + D-Amino acid (R02851, EC 2.6.1.21). Catalysed by D-alanine transaminase: CAK95_23235.
L-Serine <=> L-Cysteine. L-Serine + Hydrogen sulfide <=> L-Cysteine + H2O (R00891, EC 4.2.1.22). Catalysed by cystathionine beta-synthase: CAK95_24890.
L-Serine <=> 5,10-Methylenetetrahydromethanopterin. L-Serine + 5,6,7,8-Tetrahydromethanopterin <=> 5,10-Methylenetetrahydromethanopterin + Glycine + H2O (R09099, EC 2.1.2.1). Catalysed by glycine hydroxymethyltransferase: glyA.
N-Acetyl-D-glucosamine <=> N-Acetyl-alpha-D-glucosamine 1-phosphate. N-Acetyl-D-glucosamine + ATP <=> N-Acetyl-alpha-D-glucosamine 1-phosphate + ADP (R08968, EC 2.7.1.162, 2.7.1.-). Catalysed by N-acetylmuramate 1-kinase: CAK95_11005.
Chitobiose <=> N-Acetyl-D-glucosamine. Chitobiose + H2O <=> 2 N-Acetyl-D-glucosamine (R00022, EC 3.2.1.52). Catalysed by beta-N-acetylhexosaminidase: CAK95_23900.
Uroporphyrinogen I <=> Coproporphyrinogen I. Uroporphyrinogen I <=> Coproporphyrinogen I + 4 CO2 (R04972, EC 4.1.1.37). Catalysed by uroporphyrinogen decarboxylase: CAK95_08055.
Heme <=> Heme O. Heme + H2O + trans,trans-Farnesyl diphosphate <=> Heme O + Diphosphate (R07411, EC 2.5.1.141). Catalysed by heme o synthase: CAK95_05135, CAK95_05470.
Heme O <=> Heme A. Heme O + H2O + 2 Acceptor <=> Heme A + 2 Reduced acceptor (R07412, EC 1.17.99.9). Catalysed by heme a synthase: CAK95_22585.
Hydroxyproline <=> L-1-Pyrroline-3-hydroxy-5-carboxylate. Hydroxyproline + NAD+ <=> L-1-Pyrroline-3-hydroxy-5-carboxylate + NADH + H+ (R03291, EC 1.5.1.2). Catalysed by pyrroline-5-carboxylate reductase: CAK95_13515.
Hydroxyproline <=> L-1-Pyrroline-3-hydroxy-5-carboxylate. Hydroxyproline + NADP+ <=> L-1-Pyrroline-3-hydroxy-5-carboxylate + NADPH + H+ (R03293, EC 1.5.1.2). Catalysed by pyrroline-5-carboxylate reductase: CAK95_13515.
alpha-D-Ribose 1-phosphate <=> D-Ribose 5-phosphate (R01057, EC 5.4.2.2). Catalysed by phosphomannomutase / phosphoglucomutase: CAK95_06730.
UMP <=> UTP. UTP + H2O <=> UMP + Diphosphate (R00662, EC 3.6.1.9, 3.6.1.-). Catalysed by nucleoside triphosphate diphosphatase: CAK95_23250; nucleoside triphosphate pyrophosphatase: CAK95_08045, CAK95_11300.
UMP <=> Uridine. UMP + H2O <=> Uridine + Orthophosphate (R00963, EC 3.1.3.5). Catalysed by 5'/3'-nucleotidase: CAK95_23860; 5'-nucleotidase / UDP-sugar diphosphatase: CAK95_16390.
UMP <=> Uracil. UMP + Diphosphate <=> Uracil + 5-Phospho-alpha-D-ribose 1-diphosphate (R00966, EC 2.4.2.9). Catalysed by uracil phosphoribosyltransferase: CAK95_27135.
Thiamin diphosphate <=> Thiamin triphosphate. Thiamin diphosphate + ADP <=> Thiamin triphosphate + AMP (R11319, EC 2.7.4.3). Catalysed by adenylate kinase: CAK95_21340.
Inositol 1-phosphate <=> myo-Inositol. Inositol 1-phosphate + H2O <=> myo-Inositol + Orthophosphate (R01185, EC 3.1.3.25). Catalysed by myo-inositol-1(or 4)-monophosphatase: CAK95_04180, CAK95_13400.
3D-3,5/4-Trihydroxycyclohexane-1,2-dione <=> 5-Deoxy-D-glucuronate. 3D-3,5/4-Trihydroxycyclohexane-1,2-dione + H2O <=> 5-Deoxy-D-glucuronate (R08603, EC 3.7.1.22). Catalysed by 3D-(3,5/4)-trihydroxycyclohexane-1,2-dione acylhydrolase (decyclizing): CAK95_10075.
Menaquinone <=> Menaquinol. Menaquinone + H+ + NADH <=> Menaquinol + NAD+ (R02964, EC 1.6.5.2). Catalysed by NAD(P)H dehydrogenase (quinone): CAK95_07620, CAK95_15565.
4-Hydroxybenzoate <=> 3,4-Dihydroxybenzoate. 4-Hydroxybenzoate + Oxygen + NADPH + H+ <=> 3,4-Dihydroxybenzoate + NADP+ + H2O (R01298, EC 1.14.13.2). Catalysed by p-hydroxybenzoate 3-monooxygenase: CAK95_24850, CAK95_25310.
2-Polyprenyl-6-methoxyphenol <=> 2-Polyprenyl-6-methoxy-1,4-benzoquinone. 2-Polyprenyl-6-methoxyphenol + Oxygen <=> 2-Polyprenyl-6-methoxy-1,4-benzoquinone + H2O (R08773, EC 1.14.13.-). Catalysed by 2-octaprenyl-6-methoxyphenol hydroxylase: CAK95_08535, CAK95_23525.
2-Polyprenyl-6-methoxy-1,4-benzoquinone <=> 2-Polyprenyl-3-methyl-6-methoxy-1,4-benzoquinone. 2-Polyprenyl-6-methoxy-1,4-benzoquinone + S-Adenosyl-L-methionine <=> 2-Polyprenyl-3-methyl-6-methoxy-1,4-benzoquinone + S-Adenosyl-L-homocysteine (R08774). Catalysed by demethylmenaquinone methyltransferase / 2-methoxy-6-polyprenyl-1,4-benzoquinol methylase: CAK95_11035.
Links Ubiquinol and Ubiquinone. 2 Ubiquinol + Oxygen + 4 H+ <=> 2 Ubiquinone + 2 H2O + 4 H+ (R11325, EC 7.1.1.7). Catalysed by cytochrome bd ubiquinol oxidase subunit I: CAK95_11160; cytochrome bd ubiquinol oxidase subunit II: CAK95_11165.
Links Ubiquinol and Ubiquinone. 2 Ubiquinol + Oxygen + 8 H+ <=> 2 Ubiquinone + 2 H2O + 8 H+ (R11335, EC 7.1.1.3). Catalysed by cytochrome o ubiquinol oxidase subunit II: CAK95_00870, CAK95_09300; cytochrome o ubiquinol oxidase subunit I: CAK95_00875, CAK95_09305.

Name of this pathway: Metabolic pathways - Pseudorhodoplanes sinuspersici
KEGG pathway psin01100
